Cardiolipin Biosynthesis CL(i-12:0/a-15:0/i-12:0/i-22:0)[rac] (SMP0415639)

Organism: Mus musculus
Category: Metabolite Pathway / Metabolic

Summary:
Cardiolipin (CL) is an important component of the inner mitochondrial membrane where it constitutes about 20% of the total lipid composition. It is essential for the optimal function of numerous enzymes that are involved in mitochondrial energy metabolism (Wikipedia). Cardiolipin biosynthesis occurs mainly in the mitochondria, but there also exists an alternative synthesis route for CDP-diacylglycerol that takes place in the endoplasmic reticulum. This second route may supplement this pathway. All membrane-localized enzymes are coloured dark green in the image. First, dihydroxyacetone phosphate (or glycerone phosphate) from glycolysis is used by the cytosolic enzyme glycerol-3-phosphate dehydrogenase [NAD(+)] to synthesize sn-glycerol 3-phosphate. Second, the mitochondrial outer membrane enzyme glycerol-3-phosphate acyltransferase esterifies an acyl-group to the sn-1 position of sn-glycerol 3-phosphate to form 1-acyl-sn-glycerol 3-phosphate (lysophosphatidic acid or LPA). Third, the enzyme 1-acyl-sn-glycerol-3-phosphate acyltransferase converts LPA into phosphatidic acid (PA or 1,2-diacyl-sn-glycerol 3-phosphate) by esterifying an acyl-group to the sn-2 position of the glycerol backbone. PA is then transferred to the inner mitochondrial membrane to continue cardiolipin synthesis. Fourth, magnesium-dependent phosphatidate cytidylyltransferase catalyzes the conversion of PA into CDP-diacylglycerol. Fifth, CDP-diacylglycerol--glycerol-3-phosphate 3-phosphatidyltransferase synthesizes phosphatidylglycerophosphate (PGP). Sixth, phosphatidylglycerophosphatase and protein-tyrosine phosphatase dephosphorylates PGP to form phosphatidylglycerol (PG). Last, cardiolipin synthase catalyzes the synthesis of cardiolipin by transferring a phosphatidyl group from a second CDP-diacylglycerol to PG. It requires a divalent metal cation cofactor.

Reactions among these elements:
1. Dihydroxyacetone phosphate + NADH => Glycerol 3-phosphate + NAD; enzyme: Glycerol-3-phosphate dehydrogenase [NAD(+)], cytoplasmic (Gpd1)
2. Isododecanoyl-CoA + Glycerol 3-phosphate => Coenzyme A + LysoPA(i-12:0/0:0); enzyme: Glycerol-3-phosphate acyltransferase
3. LysoPA(i-12:0/0:0) + Anteisopentadecanoyl-CoA => PA(i-12:0/a-15:0) + Coenzyme A; enzyme: 1-Acyl-sn-glycerol-3-phosphate acyltransferase epsilon
4. Cytidine triphosphate + PA(i-12:0/a-15:0) => Pyrophosphate + CDP-DG(i-12:0/a-15:0); enzyme: Phosphatidate cytidylyltransferase 2
5. CDP-DG(i-12:0/a-15:0) + Glycerol 3-phosphate => PGP(i-12:0/a-15:0) + Cytidine monophosphate; enzyme: CDP-diacylglycerol--glycerol-3-phosphate 3-phosphatidyltransferase, mitochondrial

Proteins:
Glycerol-3-phosphate dehydrogenase [NAD(+)], cytoplasmic (Gpd1, P13707); Glycerol-3-phosphate dehydrogenase [NAD(+)], cytoplasmic (Gpd1, Q5DTS5); 1-Acyl-sn-glycerol-3-phosphate acyltransferase epsilon (Agpat5, Q9D1E8); 1-acyl-sn-glycerol-3-phosphate acyltransferase epsilon (Agpat5, Q8CGN6); Phosphatidate cytidylyltransferase 2 (Cds2, Q99L43); Phosphatidate cytidylyltransferase 2 (Cds2, Q6NSU1); CDP-diacylglycerol--glycerol-3-phosphate 3-phosphatidyltransferase, mitochondrial (Pgs1, Q8BHF7); CDP-diacylglycerol--glycerol-3-phosphate 3-phosphatidyltransferase, mitochondrial (Pgs1, Q8R4R7); Phosphatidylglycerophosphatase and protein-tyrosine phosphatase 1 (Ptpmt1, Q66GT5); Phosphatidylglycerophosphatase and protein-tyrosine phosphatase 1 (Ptpmt1, Q9D622); Glycerol-3-phosphate acyltransferase; Cardiolipin synthase

Genes in the diagram:
Gpam, Crls1

Metabolites:
Anteisopentadecanoyl-CoA; CDP-DG(i-12:0/a-15:0); CDP-DG(i-12:0/i-22:0); Coenzyme A; Cytidine monophosphate; Cytidine triphosphate; Dihydroxyacetone phosphate; Glycerol 3-phosphate; Hydrogen Ion; Isododecanoyl-CoA; LysoPA(i-12:0/0:0); NAD; NADH; PA(i-12:0/a-15:0); PG(16:0/16:0); PGP(i-12:0/a-15:0); Phosphate; Pyrophosphate; Water

References:
PMID 3027100, PMID 3755721, PMID 3015943, PMID 1721057, PMID 16682971, PMID 16141072